# Bacterial secretion system - Edwardsiella piscicida C07-087
KEGG pathway etc03070
Organism: Edwardsiella piscicida C07-087 (Prokaryotes > Bacteria > Enterobacteria > Edwardsiella)
Projected from a reference pathway through KEGG orthologs, so not all of it need apply to this organism.
Class: Environmental Information Processing > Membrane transport

Genes
- tolC (ETAC_00800): outer membrane channel protein [K12340]
- ETAC_04125: protein EsaG [K03221]
- ETAC_04145: outer membrane secretin SsaC [K03219]
- ETAC_04110: protein EsaJ [K03222]
- ETAC_04225: type III secretion system protein YscR [K03226]
- ETAC_04230: protein EsaS [K03227]
- ETAC_04235: type III secretion apparatus protein [K03228]
- ETAC_04240: secretion system apparatus protein SsaU [K03229]
- ETAC_04215: secretion system apparatus protein SsaV [K03230]
- ETAC_04210: protein EsaN [K03224; EC 7.4.2.8]
- ETAC_04195: protein EsaQ [K03225]
- secD (ETAC_04575): preprotein translocase subunit SecD [K03072]
- secF (ETAC_04580): preprotein translocase subunit SecF [K03074]
- secE (ETAC_00690): preprotein translocase subunit SecE [K03073]
- ETAC_01785: Preprotein translocase subunit SecG [K03075]
- secY (ETAC_15305): preprotein translocase subunit SecY [K03076]
- ETAC_04570: Preprotein translocase subunit YajC [K03210]
- ETAC_17070: membrane protein insertase [K03217]
- ETAC_03130: preprotein translocase subunit SecA [K03070; EC 7.4.2.8]
- ETAC_03125: SecA regulator SecM [K13301]
- ETAC_15885: Signal recognition particle receptor protein FtsY [K03110]
- ETAC_16615: preprotein translocase subunit SecB [K03071]
- ETAC_13725: signal recognition particle protein [K03106; EC 3.6.5.4]
- ETAC_00605: Twin-arginine translocation protein TatA [K03116]
- ETAC_00610: Twin-arginine translocation protein TatB [K03117]
- ETAC_00615: twin-arginine protein translocation system subunit TatC [K03118]
- ETAC_12740: Twin-arginine translocation protein [K03425]
- ETAC_04345: hemolysin activator HlyB domain protein [K11017]
- ETAC_04350: Hemolysin [K11016]
- ETAC_09400: hypothetical protein [K11904]
- ETAC_11540: type VI secretion system protein EvpI [K11904]
- ETAC_09420: cytoplasmic protein USSDB7A [K11903]
- ETAC_11510: type VI secretion system protein EvpC [K11903]
- ETAC_09345: hypothetical protein [K11906]
- ETAC_09370: hypothetical protein [K11891]
- ETAC_11570: type VI secretion system protein EvpO [K11891]
- ETAC_09430: type VI secretion system protein ImpK [K11892]
- ETAC_11565: type VI secretion system protein EvpN [K11892]
- ETAC_09415: type VI secretion ATPase, ClpV1 family protein [K11907]
- ETAC_11535: type VI secretion system protein EvpH [K11907]
